Helicobacter_pylori_26695_SEED_model (dengxiao01/model_contorl): Reactions with no subsystem (part 2 of 2)
Organism: Helicobacter pylori 26695
231 reactions and 88 genes.

- fa11coa + sn-glycerol 3-phosphate -> CoA + 1-isoheptadecanoyl-sn-glycerol 3-phosphate in the cytoplasm. mnxr136202c3 (EC 2.3.1.15), encoded by peg.198. MetaNetX MNXR136202.
- fa11coa + 1-isoheptadecanoyl-sn-glycerol 3-phosphate -> 1,2-diisoheptadecanoyl-sn-glycerol 3-phosphate + CoA in the cytoplasm. mnxr136210c3 (EC 2.3.1.51), no gene assigned. MetaNetX MNXR136210.
- CTP + 1,2-diisoheptadecanoyl-sn-glycerol 3-phosphate <-> diphosphate + CDP-1,2-diisoheptadecanoylglycerol in the cytoplasm. mnxr136216c3 (EC 2.7.7.41), encoded by peg.211. MetaNetX MNXR136216.
- L-serine + CDP-1,2-diisoheptadecanoylglycerol -> CMP + Diisoheptadecanoylphosphatidylserine in the cytoplasm. mnxr136222c3 (EC 2.7.8.8), encoded by peg.1058. MetaNetX MNXR136222.
- CMP + Diisoheptadecanoylphosphatidylglycerophosphate <-> sn-glycerol 3-phosphate + CDP-1,2-diisoheptadecanoylglycerol in the cytoplasm. mnxr136255c3 (EC 2.7.8.5), encoded by peg.1003. MetaNetX MNXR136255.
- fa12coa + sn-glycerol 3-phosphate -> CoA + 1-anteisoheptadecanoyl-sn-glycerol 3-phosphate in the cytoplasm. mnxr136203c3 (EC 2.3.1.15), encoded by peg.198. MetaNetX MNXR136203.
- fa12coa + 1-anteisoheptadecanoyl-sn-glycerol 3-phosphate -> 1,2-dianteisoheptadecanoyl-sn-glycerol 3-phosphate + CoA in the cytoplasm. mnxr136211c3 (EC 2.3.1.51), no gene assigned. MetaNetX MNXR136211.
- CTP + 1,2-dianteisoheptadecanoyl-sn-glycerol 3-phosphate <-> diphosphate + CDP-1,2-dianteisoheptadecanoylglycerol in the cytoplasm. mnxr136217c3 (EC 2.7.7.41), encoded by peg.211. MetaNetX MNXR136217.
- L-serine + CDP-1,2-dianteisoheptadecanoylglycerol -> CMP + Dianteisoheptadecanoylphosphatidylserine in the cytoplasm. mnxr136223c3 (EC 2.7.8.8), encoded by peg.1058. MetaNetX MNXR136223.
- CMP + Dianteisoheptadecanoylphosphatidylglycerophosphate <-> sn-glycerol 3-phosphate + CDP-1,2-dianteisoheptadecanoylglycerol in the cytoplasm. mnxr136256c3 (EC 2.7.8.5), encoded by peg.1003. MetaNetX MNXR136256.
- fa1coa + sn-glycerol 3-phosphate -> CoA + 1-isotetradecanoyl-sn-glycerol 3-phosphate in the cytoplasm. mnxr136204c3 (EC 2.3.1.15), encoded by peg.198. MetaNetX MNXR136204.
- fa3coa + sn-glycerol 3-phosphate -> CoA + 1-isopentadecanoyl-sn-glycerol 3-phosphate in the cytoplasm. mnxr136205c3 (EC 2.3.1.15), encoded by peg.198. MetaNetX MNXR136205.
- fa4coa + sn-glycerol 3-phosphate -> CoA + 1-anteisopentadecanoyl-sn-glycerol 3-phosphate in the cytoplasm. mnxr136206c3 (EC 2.3.1.15), encoded by peg.198. MetaNetX MNXR136206.
- fa6coa + sn-glycerol 3-phosphate -> CoA + 1-isohexadecanoyl-sn-glycerol 3-phosphate in the cytoplasm. mnxr136207c3 (EC 2.3.1.15), encoded by peg.198. MetaNetX MNXR136207.
- CMP + Diisotetradecanoylphosphatidylglycerophosphate <-> sn-glycerol 3-phosphate + CDP-1,2-diisotetradecanoylglycerol in the cytoplasm. mnxr136257c3 (EC 2.7.8.5), encoded by peg.1003. MetaNetX MNXR136257.
- CMP + Diisopentadecanoylphosphatidylglycerophosphate <-> sn-glycerol 3-phosphate + CDP-1,2-diisopentadecanoylglycerol in the cytoplasm. mnxr136258c3 (EC 2.7.8.5), encoded by peg.1003. MetaNetX MNXR136258.
- CMP + Dianteisopentadecanoylphosphatidylglycerophosphate <-> sn-glycerol 3-phosphate + CDP-1,2-dianteisopentadecanoylglycerol in the cytoplasm. mnxr136259c3 (EC 2.7.8.5), encoded by peg.1003. MetaNetX MNXR136259.
- CMP + Diisohexadecanoylphosphatidylglycerophosphate <-> sn-glycerol 3-phosphate + CDP-1,2-diisohexadecanoylglycerol in the cytoplasm. mnxr136260c3 (EC 2.7.8.5), encoded by peg.1003. MetaNetX MNXR136260.
- CMP + Phosphatidylglycerophosphate dihexadecanoyl <-> sn-glycerol 3-phosphate + CDP-1,2-dihexadecanoylglycerol in the cytoplasm. mnxr145989c3 (EC 2.7.8.5), encoded by peg.1003. MetaNetX MNXR145989.
- CMP + Phosphatidylglycerophosphate dihexadec-9-enoyl <-> sn-glycerol 3-phosphate + CDP-1,2-dihexadec-9-enoylglycerol in the cytoplasm. mnxr145991c3 (EC 2.7.8.5), encoded by peg.1003. MetaNetX MNXR145991.
- hexadecanoyl-CoA + sn-glycerol 3-phosphate -> CoA + 1-hexadecanoyl-sn-glycerol 3-phosphate in the cytoplasm. mnxr151466c3 (EC 2.3.1.15), encoded by peg.198. MetaNetX MNXR151466.
- CDP-1,2-dihexadec-9-enoylglycerol + L-serine -> CMP + phosphatidylserine dihexadec-9-enoyl in the cytoplasm. mnxr135988c3 (EC 2.7.8.8), encoded by peg.1058. MetaNetX MNXR135988.
- CDP-1,2-dihexadec-9-enoylglycerol + H2O -> CMP + 1,2-dihexadec-9-enoyl-sn-glycerol 3-phosphate in the cytoplasm. mnxr153153c3 (EC 3.6.1.26), encoded by peg.862. MetaNetX MNXR153153.
- CTP + 1,2-dihexadec-9-enoyl-sn-glycerol 3-phosphate <-> diphosphate + CDP-1,2-dihexadec-9-enoylglycerol in the cytoplasm. mnxr153309c3 (EC 2.7.7.41), encoded by peg.211. MetaNetX MNXR153309.
- CDP-1,2-dihexadecanoylglycerol + L-serine -> CMP + phosphatidylserine dihexadecanoyl in the cytoplasm. mnxr146160c3 (EC 2.7.8.8), encoded by peg.1058. MetaNetX MNXR146160.
- CDP-1,2-dihexadecanoylglycerol + H2O -> CMP + 1,2-dihexadecanoyl-sn-glycerol 3-phosphate in the cytoplasm. mnxr153151c3 (EC 3.6.1.26), encoded by peg.862. MetaNetX MNXR153151.
- 1,2-dihexadecanoyl-sn-glycerol + ATP <-> ADP + 1,2-dihexadecanoyl-sn-glycerol 3-phosphate in the cytoplasm. mnxr135768c3 (EC 2.7.1.107), encoded by peg.692. MetaNetX MNXR135768.
- CTP + 1,2-dihexadecanoyl-sn-glycerol 3-phosphate <-> diphosphate + CDP-1,2-dihexadecanoylglycerol in the cytoplasm. mnxr153306c3 (EC 2.7.7.41), encoded by peg.211. MetaNetX MNXR153306.
- CTP + 1,2-diisohexadecanoyl-sn-glycerol 3-phosphate <-> diphosphate + CDP-1,2-diisohexadecanoylglycerol in the cytoplasm. mnxr136221c3 (EC 2.7.7.41), encoded by peg.211. MetaNetX MNXR136221.
- L-serine + CDP-1,2-diisohexadecanoylglycerol -> CMP + Diisohexadecanoylphosphatidylserine in the cytoplasm. mnxr136227c3 (EC 2.7.8.8), encoded by peg.1058. MetaNetX MNXR136227.
- CTP + 1,2-dianteisopentadecanoyl-sn-glycerol 3-phosphate <-> diphosphate + CDP-1,2-dianteisopentadecanoylglycerol in the cytoplasm. mnxr136220c3 (EC 2.7.7.41), encoded by peg.211. MetaNetX MNXR136220.
- L-serine + CDP-1,2-dianteisopentadecanoylglycerol -> CMP + Dianteisopentadecanoylphosphatidylserine in the cytoplasm. mnxr136226c3 (EC 2.7.8.8), encoded by peg.1058. MetaNetX MNXR136226.
- CTP + 1,2-diisopentadecanoyl-sn-glycerol 3-phosphate <-> diphosphate + CDP-1,2-diisopentadecanoylglycerol in the cytoplasm. mnxr136219c3 (EC 2.7.7.41), encoded by peg.211. MetaNetX MNXR136219.
- L-serine + CDP-1,2-diisopentadecanoylglycerol -> CMP + Diisopentadecanoylphosphatidylserine in the cytoplasm. mnxr136225c3 (EC 2.7.8.8), encoded by peg.1058. MetaNetX MNXR136225.
- CTP + 1,2-diisotetradecanoyl-sn-glycerol 3-phosphate <-> diphosphate + CDP-1,2-diisotetradecanoylglycerol in the cytoplasm. mnxr136218c3 (EC 2.7.7.41), encoded by peg.211. MetaNetX MNXR136218.
- L-serine + CDP-1,2-diisotetradecanoylglycerol -> CMP + Diisotetradecanoylphosphatidylserine in the cytoplasm. mnxr136224c3 (EC 2.7.8.8), encoded by peg.1058. MetaNetX MNXR136224.
- ATP + 1,2-Dianteisoheptadecanoyl-sn-glycerol <-> ADP + 1,2-dianteisoheptadecanoyl-sn-glycerol 3-phosphate in the cytoplasm. mnxr136250c3 (EC 2.7.1.107), encoded by peg.692. MetaNetX MNXR136250.
- ATP + 1,2-Diisoheptadecanoyl-sn-glycerol <-> ADP + 1,2-diisoheptadecanoyl-sn-glycerol 3-phosphate in the cytoplasm. mnxr136249c3 (EC 2.7.1.107), encoded by peg.692. MetaNetX MNXR136249.
- CDP-1,2-dioctadec-11-enoylglycerol + L-serine -> CMP + phosphatidylserine dioctadec-11-enoyl in the cytoplasm. mnxr135989c3 (EC 2.7.8.8), encoded by peg.1058. MetaNetX MNXR135989.
- CDP-1,2-dioctadec-11-enoylglycerol + H2O -> CMP + 1,2-dioctadec-11-enoyl-sn-glycerol 3-phosphate in the cytoplasm. mnxr153157c3 (EC 3.6.1.26), encoded by peg.862. MetaNetX MNXR153157.
- CTP + 1,2-dioctadec-11-enoyl-sn-glycerol 3-phosphate <-> diphosphate + CDP-1,2-dioctadec-11-enoylglycerol in the cytoplasm. mnxr153313c3 (EC 2.7.7.41), encoded by peg.211. MetaNetX MNXR153313.
- CDP-1,2-ditetradec-7-enoylglycerol + L-serine -> CMP + phosphatidylserine ditetradec-7-enoyl in the cytoplasm. mnxr135987c3 (EC 2.7.8.8), encoded by peg.1058. MetaNetX MNXR135987.
- CDP-1,2-ditetradec-7-enoylglycerol + H2O -> CMP + 1,2-ditetradec-7-enoyl-sn-glycerol 3-phosphate in the cytoplasm. mnxr153149c3 (EC 3.6.1.26), encoded by peg.862. MetaNetX MNXR153149.
- CTP + 1,2-ditetradec-7-enoyl-sn-glycerol 3-phosphate <-> diphosphate + CDP-1,2-ditetradec-7-enoylglycerol in the cytoplasm. mnxr153305c3 (EC 2.7.7.41), encoded by peg.211. MetaNetX MNXR153305.
- 1,2-dioctadecanoyl-sn-glycero-3-cytidine 5'-diphosphate + L-serine -> CMP + phosphatidylserine dioctadecanoyl in the cytoplasm. mnxr146162c3 (EC 2.7.8.8), encoded by peg.1058. MetaNetX MNXR146162.
- 1,2-dioctadecanoyl-sn-glycero-3-cytidine 5'-diphosphate + H2O -> CMP + 1,2-dioctadecanoyl-sn-glycerol 3-phosphate in the cytoplasm. mnxr153155c3 (EC 3.6.1.26), encoded by peg.862. MetaNetX MNXR153155.
- CDP-1,2-ditetradecanoylglycerol + L-serine -> CMP + phosphatidylserine ditetradecanoyl in the cytoplasm. mnxr135986c3 (EC 2.7.8.8), encoded by peg.1058. MetaNetX MNXR135986.
- CDP-1,2-ditetradecanoylglycerol + H2O -> CMP + 1,2-ditetradecanoyl-sn-glycerol 3-phosphate in the cytoplasm. mnxr153147c3 (EC 3.6.1.26), encoded by peg.862. MetaNetX MNXR153147.
- Phosphatidylglycerophosphate (didodecanoyl, n-C12:0) + H2O -> Phosphatidylglycerol didodecanoyl + phosphate in the cytoplasm. mnxr135933c3 (EC 3.1.3.27), encoded by peg.729. MetaNetX MNXR135933.
- Phosphatidylglycerophosphate (ditetradecanoyl, n-C14:0) + H2O -> Phosphatidylglycerol ditetradecanoyl + phosphate in the cytoplasm. mnxr135934c3 (EC 3.1.3.27), encoded by peg.729. MetaNetX MNXR135934.
- 2 Phosphatidylglycerol ditetradecanoyl <-> Myristoylcardiolipin (B. subtilis) + glycerol in the cytoplasm. mnxr136331c3, encoded by peg.187. MetaNetX MNXR136331.
- Palmitoylcardiolipin (B. subtilis) + glycerol <-> 2 Phosphatidylglycerol dihexadecanoyl in the cytoplasm. mnxr136330c3, encoded by peg.187. MetaNetX MNXR136330.
- Stearoylcardiolipin (B. subtilis) + glycerol <-> 2 Phosphatidylglycerol dioctadecanoyl in the cytoplasm. mnxr136332c3, encoded by peg.187. MetaNetX MNXR136332.
- 2 Diisoheptadecanoylphosphatidylglycerol <-> Isoheptadecanoylcardiolipin (B. subtilis) + glycerol in the cytoplasm. mnxr136333c3, encoded by peg.187. MetaNetX MNXR136333.
- 2 Dianteisoheptadecanoylphosphatidylglycerol <-> Anteisoheptadecanoylcardiolipin (B. subtilis) + glycerol in the cytoplasm. mnxr136334c3, encoded by peg.187. MetaNetX MNXR136334.
- Isotetradecanoylcardiolipin (B. subtilis) + glycerol <-> 2 Diisotetradecanoylphosphatidylglycerol in the cytoplasm. mnxr136335c3, encoded by peg.187. MetaNetX MNXR136335.
- 2 Diisopentadecanoylphosphatidylglycerol <-> Isopentadecanoylcardiolipin (B. subtilis) + glycerol in the cytoplasm. mnxr136336c3, encoded by peg.187. MetaNetX MNXR136336.
- 2 Dianteisopentadecanoylphosphatidylglycerol <-> Anteisopentadecanoylcardiolipin (B. subtilis) + glycerol in the cytoplasm. mnxr136337c3, encoded by peg.187. MetaNetX MNXR136337.
- 2 Diisohexadecanoylphosphatidylglycerol <-> Isohexadecanoylcardiolipin (B. subtilis) + glycerol in the cytoplasm. mnxr136338c3, encoded by peg.187. MetaNetX MNXR136338.
- Phosphatidylglycerophosphate (ditetradec-7-enoyl, n-C14:1) + H2O -> Phosphatidylglycerol ditetradec-7-enoyl + phosphate in the cytoplasm. mnxr135935c3 (EC 3.1.3.27), encoded by peg.729. MetaNetX MNXR135935.
- Phosphatidylglycerophosphate (dioctadec-11-enoyl, n-C18:1) + H2O -> Phosphatidylglycerol dioctadec-11-enoyl + phosphate in the cytoplasm. mnxr135936c3 (EC 3.1.3.27), encoded by peg.729. MetaNetX MNXR135936.
- CDP-1,2-didodecanoylglycerol + L-serine -> CMP + phosphatidylserine didodecanoyl in the cytoplasm. mnxr135985c3 (EC 2.7.8.8), encoded by peg.1058. MetaNetX MNXR135985.
- inner core oligosaccharide-lipid A with Kdo(III) (E. coli) + dTDP-beta-L-rhamnose <-> dTDP + inner core oligosaccharide lipid A in the cytoplasm. mnxr135993c3, no gene assigned. MetaNetX MNXR135993.
- UDP + galactosyl-inner core polysaccharide-lipid A <-> UDP-alpha-D-glucose + inner core oligosaccharide lipid A in the cytoplasm. mnxr144621c3, no gene assigned. MetaNetX MNXR144621.
- UDP + H(+) + galactosyl-glucosyl-inner core oligosaccharide lipid A <-> UDP-alpha-D-glucose + galactosyl-inner core polysaccharide-lipid A in the cytoplasm. mnxr152164c3, no gene assigned. MetaNetX MNXR152164.
- UDP + H(+) + glucosyl-galactosyl-glucosyl-inner core oligosaccharide lipid A <-> UDP-alpha-D-glucose + galactosyl-glucosyl-inner core oligosaccharide lipid A in the cytoplasm. mnxr152175c3, no gene assigned. MetaNetX MNXR152175.
- UDP + H(+) + glucosyl-glucosyl-galactosyl-glucosyl-inner core oligosaccharide lipid A <-> UDP-alpha-D-glucose + glucosyl-galactosyl-glucosyl-inner core oligosaccharide lipid A in the cytoplasm. mnxr152177c3, no gene assigned. MetaNetX MNXR152177.
- ATP + 1,2-Diisotetradecanoyl-sn-glycerol <-> ADP + 1,2-diisotetradecanoyl-sn-glycerol 3-phosphate in the cytoplasm. mnxr136251c3 (EC 2.7.1.107), encoded by peg.692. MetaNetX MNXR136251.
- ATP + 1,2-Diisopentadecanoyl-sn-glycerol <-> ADP + 1,2-diisopentadecanoyl-sn-glycerol 3-phosphate in the cytoplasm. mnxr136252c3 (EC 2.7.1.107), encoded by peg.692. MetaNetX MNXR136252.
- ATP + 1,2-Dianteisopentadecanoyl-sn-glycerol <-> ADP + 1,2-dianteisopentadecanoyl-sn-glycerol 3-phosphate in the cytoplasm. mnxr136253c3 (EC 2.7.1.107), encoded by peg.692. MetaNetX MNXR136253.
- ATP + 1,2-Diisohexadecanoyl-sn-glycerol <-> ADP + 1,2-diisohexadecanoyl-sn-glycerol 3-phosphate in the cytoplasm. mnxr136254c3 (EC 2.7.1.107), encoded by peg.692. MetaNetX MNXR136254.
- Diisoheptadecanoylphosphatidylglycerophosphate + H2O -> Diisoheptadecanoylphosphatidylglycerol + phosphate in the cytoplasm. mnxr136261c3 (EC 3.1.3.27), encoded by peg.729. MetaNetX MNXR136261.
- Dianteisoheptadecanoylphosphatidylglycerophosphate + H2O -> Dianteisoheptadecanoylphosphatidylglycerol + phosphate in the cytoplasm. mnxr136262c3 (EC 3.1.3.27), encoded by peg.729. MetaNetX MNXR136262.
- Diisotetradecanoylphosphatidylglycerophosphate + H2O -> Diisotetradecanoylphosphatidylglycerol + phosphate in the cytoplasm. mnxr136263c3 (EC 3.1.3.27), encoded by peg.729. MetaNetX MNXR136263.
- Diisopentadecanoylphosphatidylglycerophosphate + H2O -> Diisopentadecanoylphosphatidylglycerol + phosphate in the cytoplasm. mnxr136264c3 (EC 3.1.3.27), encoded by peg.729. MetaNetX MNXR136264.
- Dianteisopentadecanoylphosphatidylglycerophosphate + H2O -> Dianteisopentadecanoylphosphatidylglycerol + phosphate in the cytoplasm. mnxr136265c3 (EC 3.1.3.27), encoded by peg.729. MetaNetX MNXR136265.
- Diisohexadecanoylphosphatidylglycerophosphate + H2O -> Diisohexadecanoylphosphatidylglycerol + phosphate in the cytoplasm. mnxr136266c3 (EC 3.1.3.27), encoded by peg.729. MetaNetX MNXR136266.
- 24 UDP + Palmitoyllipoteichoic acid (n=24), linked, N-acetyl-D-glucosamine <-> 24 UDP-N-acetyl-alpha-D-glucosamine + Palmitoyllipoteichoic acid (n=24), linked, unsubstituted in the cytoplasm. mnxr136303c3 (EC 2.7.8.-), encoded by peg.1567. MetaNetX MNXR136303.
- 24 UDP + Myristoyllipoteichoic acid (n=24), linked, N-acetyl-D-glucosamine <-> 24 UDP-N-acetyl-alpha-D-glucosamine + Myristoyllipoteichoic acid (n=24), linked, unsubstituted in the cytoplasm. mnxr136304c3 (EC 2.7.8.-), encoded by peg.1567. MetaNetX MNXR136304.
- 24 UDP + Stearoyllipoteichoic acid (n=24), linked, N-acetyl-D-glucosamine <-> 24 UDP-N-acetyl-alpha-D-glucosamine + Stearoyllipoteichoic acid (n=24), linked, unsubstituted in the cytoplasm. mnxr136305c3 (EC 2.7.8.-), encoded by peg.1567. MetaNetX MNXR136305.
- 24 UDP + Isoheptadecanoyllipoteichoic acid (n=24), linked, N-acetyl-D-glucosamine <-> 24 UDP-N-acetyl-alpha-D-glucosamine + Isoheptadecanoyllipoteichoic acid (n=24), linked, unsubstituted in the cytoplasm. mnxr136306c3 (EC 2.7.8.-), encoded by peg.1567. MetaNetX MNXR136306.
- 24 UDP + Anteisoheptadecanoyllipoteichoic acid (n=24), linked, N-acetyl-D-glucosamine <-> 24 UDP-N-acetyl-alpha-D-glucosamine + Anteisoheptadecanoyllipoteichoic acid (n=24), linked, unsubstituted in the cytoplasm. mnxr136307c3 (EC 2.7.8.-), encoded by peg.1567. MetaNetX MNXR136307.
- 24 UDP + Isotetradecanoyllipoteichoic acid (n=24), linked, N-acetyl-D-glucosamine <-> 24 UDP-N-acetyl-alpha-D-glucosamine + Isotetradecanoyllipoteichoic acid (n=24), linked, unsubstituted in the cytoplasm. mnxr136308c3 (EC 2.7.8.-), encoded by peg.1567. MetaNetX MNXR136308.
- 24 UDP + Isopentadecanoyllipoteichoic acid (n=24), linked, N-acetyl-D-glucosamine <-> 24 UDP-N-acetyl-alpha-D-glucosamine + Isopentadecanoyllipoteichoic acid (n=24), linked, unsubstituted in the cytoplasm. mnxr136309c3 (EC 2.7.8.-), encoded by peg.1567. MetaNetX MNXR136309.
- 24 UDP + Anteisopentadecanoyllipoteichoic acid (n=24), linked, N-acetyl-D-glucosamine <-> 24 UDP-N-acetyl-alpha-D-glucosamine + Anteisopentadecanoyllipoteichoic acid (n=24), linked, unsubstituted in the cytoplasm. mnxr136310c3 (EC 2.7.8.-), encoded by peg.1567. MetaNetX MNXR136310.
- 24 UDP + Isohexadecanoyllipoteichoic acid (n=24), linked, N-acetyl-D-glucosamine <-> 24 UDP-N-acetyl-alpha-D-glucosamine + Isohexadecanoyllipoteichoic acid (n=24), linked, unsubstituted in the cytoplasm. mnxr136311c3 (EC 2.7.8.-), encoded by peg.1567. MetaNetX MNXR136311.
- 2-methoxy-6-(all-trans-octaprenyl)phenol + O2 -> 6-methoxy-2-all-trans-octaprenyl-1,4-benzoquinone + H2O in the cytoplasm. mnxr136820c3, no gene assigned. MetaNetX MNXR136820.
- L-alanine + L-threonine <-> Ala L Thr L + H2O in the cytoplasm. mnxr137144c3, encoded by peg.1287 or peg.563. MetaNetX MNXR137144.
- glycine + L-cysteine <-> Gly-Cys + H2O in the cytoplasm. mnxr137157c3 (EC 3.4.11.2), encoded by peg.1287 or peg.563. MetaNetX MNXR137157.
- (6S)-10-formyltetrahydrofolate + 2 H(+) + ATP + L-glutamate -> (6R)-10-Formyltetrahydropteroyldiglutamate + ADP + phosphate in the cytoplasm. mnxr139056c3 (EC 6.3.2.12, 6.3.2.17), encoded by peg.1531. KEGG R01654; MetaNetX MNXR139056.
- L-aspartate + H(+) + glycine <-> Gly-Asp + H2O in the cytoplasm. mnxr140947c3 (EC 3.4.13.18), encoded by peg.1287 or peg.563. MetaNetX MNXR140947.
- 3102.3 diphosphate + 1000 DNA <-> 884 dATP + 669.2 dGTP + 668.4 dCTP + 880.7 dTTP in the cytoplasm. mnxr144564c3, encoded by (peg.114 and peg.1233 and peg.495) or (peg.1233 and peg.436 and peg.495). MetaNetX MNXR144564.
- 633.1 UTP + 949.6 GTP + 585.3 CTP + 770.6 ATP <-> 2938.6 diphosphate + 1000 messenger RNA in the cytoplasm. mnxr144565c3, encoded by peg.1435 and peg.1501 and peg.654. MetaNetX MNXR144565.
- 505.1 L-alanine + 611.4 L-lysine + 655.5 L-leucine + 154.6 L-histidine + 280.1 L-asparagine + 280.1 L-aspartate + 304.1 L-proline + 352.6 L-threonine + 580.7 L-valine + 772.3 glycine + 492.8 L-glutamine + 510.7 L-isoleucine + 409.1 L-serine + 107.3 L-cysteine + 214.5 L-methionine + 365.3 L-arginine + 492.8 L-glutamate + 102.8 L-tryptophan + 332.9 L-phenylalanine + 209.7 L-tyrosine <-> 1000 Protein in the cytoplasm. mnxr144566c3, encoded by peg.1027 and peg.1140 and peg.1177 and peg.1183 and peg.1184 and peg.121 and peg.123 and peg.1232 and peg.1234 and peg.124 and peg.1241 and peg.1280 and peg.1285 and peg.1289 and peg.1290 and peg.1294 and peg.1295 and peg.1296 and peg.1297 and peg.1299 and peg.1301 and peg.1302 and peg.1304 and peg.1306 and peg.1308 and peg.1409 and peg.1434 and peg.1467 and peg.1540 and peg.179 and peg.197 and peg.293 and peg.399 and peg.486 and peg.544 and peg.555 and peg.650 and peg.74 and peg.82 and peg.963. MetaNetX MNXR144566.
- ADP-L-glycero-beta-D-manno-heptose + glucosyl-glucosyl-galactosyl-glucosyl-inner core oligosaccharide lipid A <-> H(+) + ADP + core oligosaccharide lipid A in the cytoplasm. mnxr145191c3, no gene assigned. MetaNetX MNXR145191.
- CMP + inner core oligosaccharide-lipid A with Kdo(III) (E. coli) + 3 H(+) <-> CMP-3-deoxy-alpha-D-manno-octulosonic acid + phospho-heptosyl-phospho-heptosyl-heptosyl-Kdo2-lipidA in the cytoplasm. mnxr145671c3, no gene assigned. MetaNetX MNXR145671.
- Phosphatidylglycerophosphate dihexadecanoyl + H2O -> Phosphatidylglycerol dihexadecanoyl + phosphate in the cytoplasm. mnxr145981c3 (EC 3.1.3.27), encoded by peg.729. MetaNetX MNXR145981.
- Phosphatidylglycerophosphate dihexadec-9-enoyl + H2O -> Phosphatidylglycerol dihexadec-9-enoyl + phosphate in the cytoplasm. mnxr145983c3 (EC 3.1.3.27), encoded by peg.729. MetaNetX MNXR145983.
- Phosphatidylglycerophosphate dioctadecanoyl + H2O -> Phosphatidylglycerol dioctadecanoyl + phosphate in the cytoplasm. mnxr145985c3 (EC 3.1.3.27), encoded by peg.729. MetaNetX MNXR145985.
- (2E,6E,10E,14E)-geranylfarnesyl diphosphate + isopentenyl diphosphate -> diphosphate + all-trans-hexaprenyl diphosphate in the cytoplasm. mnxr146117c3 (EC 2.5.1.-, 2.5.1.33), encoded by peg.918. Rhea 22632, 22633; KEGG R05613; MetaNetX MNXR146117.
- all-trans-hexaprenyl diphosphate + isopentenyl diphosphate -> diphosphate + all-trans-heptaprenyl diphosphate in the cytoplasm. mnxr145197c3 (EC 2.5.1.-, 2.5.1.30), encoded by peg.918. Rhea 20836, 20837; KEGG R05612; MetaNetX MNXR145197.
- all-trans-heptaprenyl diphosphate + isopentenyl diphosphate -> diphosphate + all-trans-octaprenyl diphosphate in the cytoplasm. mnxr109713c3 (EC 2.5.1.-), encoded by peg.918. KEGG R05611; MetaNetX MNXR109713.
- FADH2 + ubiquinone-8 -> FAD + ubiquinol-8 + H(+) in the cytoplasm. mnxr146494c3, encoded by peg.188 and peg.189. MetaNetX MNXR146494.
- H2O2 + Thioredoxin -> trdox + 2 H2O in the cytoplasm. mnxr146541c3 (EC 1.11.1.-), encoded by peg.815. MetaNetX MNXR146541.
- L-homocysteine + L-serine <-> D-cystathionine + H2O in the cytoplasm. mnxr147209c3 (EC 4.2.1.22), encoded by peg.105. MetaNetX MNXR147209.
- glycine + L-tyrosine <-> Gly-Tyr + H2O in the cytoplasm. mnxr151487c3 (EC 3.4.11.2), encoded by peg.1287 or peg.563. MetaNetX MNXR151487.
- 4 Cytochrome c3+ + 2 H2O <-> 4 Cytochrome c2+ + O2 in the cytoplasm. mnxr151780c3 (EC 1.7.2.1, 1.9.3.1), encoded by (peg.141 and peg.143 and peg.144) or (peg.142 and peg.143 and peg.144). MetaNetX MNXR151780.
- glycine + L-phenylalanine <-> Gly-Phe + H2O in the cytoplasm. mnxr152181c3 (EC 3.4.11.2), encoded by peg.1287 or peg.563. MetaNetX MNXR152181.
- (heptosyl)2-Kdo2-lipid A + ATP <-> H(+) + ADP + phospho-heptosyl-heptosyl-Kdo2-lipidA in the cytoplasm. mnxr189532c3, no gene assigned. MetaNetX MNXR189532.
- L-leucine + glycine <-> Gly-Leu + H2O in the cytoplasm. mnxr191114c3 (EC 3.4.11.1, 3.4.11.2), encoded by peg.1287 or peg.563. MetaNetX MNXR191114.
- acetyl-CoA + Carboxybiotin-carboxyl-carrier protein <-> malonyl-CoA + Holo-[carboxylase] in the cytoplasm. mnxr152741c3 (EC 2.1.3.15, 6.4.1.2), encoded by peg.550 and peg.939. KEGG R04386; MetaNetX MNXR152741.
- ATP + hydrogencarbonate + Holo-[carboxylase] <-> ADP + Carboxybiotin-carboxyl-carrier protein + phosphate in the cytoplasm. mnxr153113c3 (EC 6.3.4.14), encoded by peg.1127 and peg.366 and peg.367. KEGG R04385; MetaNetX MNXR153113.